Vitamin B6 metabolism in Escherichia coli 1357
Subsystem of AGORA2 Escherichia coli 1357, a genome-scale metabolic model of Escherichia coli 1357, version 2.01. It holds 13 reactions and 13 genes.

- D-Erythrose 4-phosphate + H2O + NAD+ ⇌ 4-Phospho-D-erythronate + 2 H+ + NADH in the cytosol. Erythrose 4-phosphate dehydrogenase (EC 1.2.1.72), encoded by 670905.3.798.peg.
- 4-Phospho-D-erythronate + NAD+ ⇌ H+ + NADH + 2-Oxo-3-hydroxy-4-phosphobutanoate in the cytosol. Erythronate 4-phosphate (4per) dehydrogenase (EC 1.1.1.290), encoded by 670905.3.2281_3.peg or 670905.3.3061_4.peg.
- L-glutamate + 2-Oxo-3-hydroxy-4-phosphobutanoate ⇌ 2-Oxoglutarate + O-Phospho-4-hydroxy-L-threonine in the cytosol. O-Phospho-4-hydroxy-L-threonine:2-oxoglutarate aminotransferase (EC 2.6.1.52), encoded by 670905.3.1321.peg.
- H2O + O-Phospho-4-hydroxy-L-threonine → 4-Hydroxy-L-threonine + phosphate in the cytosol. 4-Hydroxy-L-threonine synthase (EC 4.2.3.1), encoded by ECOK1357_RS02140.
- NAD+ + O-Phospho-4-hydroxy-L-threonine ⇌ 2-Amino-3-oxo-4-phosphonooxybutyrate + H+ + NADH in the cytosol. NAD-dependent threonine 4-phosphate dehydrogenase (EC 1.1.1.262), encoded by 670905.3.4742_6.peg.
- 2-Amino-3-oxo-4-phosphonooxybutyrate + H+ → 3-Amino-2-oxopropyl phosphate + CO2 in the cytosol. 4-hydroxythreonine-4-phosphate dehydrogenase (EC 1.1.1.262), no gene assigned.
- 3-Amino-2-oxopropyl phosphate + 1-deoxy-D-xylulose 5-phosphate → 2 H2O + H+ + Pyridoxine 5-phosphate + phosphate in the cytosol. pyridoxine 5-phosphate synthase (EC 2.6.99.2), encoded by 670905.3.2049.peg.
- O2 + Pyridoxine 5-phosphate → Hydrogen peroxide + Pyridoxal 5-phosphate in the cytosol. Pyridoxine 5-Phosphate Oxidase (EC 1.4.3.5), encoded by 670905.3.531.peg.
- NAD+ + Pyridoxine 5-phosphate → H+ + NADH + Pyridoxal 5-phosphate in the cytosol. pyridoxine 5-phosphate oxidase (anaerboic (EC 1.4.3.5), no gene assigned.
- ATP + Pyridoxamine → ADP + H+ + Pyridoxamine 5-phosphate in the cytosol. Pyridoxamine Kinase (EC 2.7.1.35), encoded by ECOK1357_RS21330 or ECOK1357_RS13700.
- H2O + O2 + Pyridoxamine 5-phosphate → Hydrogen peroxide + Ammonium + Pyridoxal 5-phosphate in the cytosol. Pyridoxamine 5-Phosphate Oxidase (EC 1.4.3.5), encoded by ECOK1357_RS21340.
- ATP + Pyridoxal → ADP + H+ + Pyridoxal 5-phosphate in the cytosol. Pyridoxal Kinase (EC 2.7.1.35), encoded by 670905.3.2196_11.peg or 670905.3.533_11.peg.
- ATP + Pyridoxine → ADP + H+ + Pyridoxine 5-phosphate in the cytosol. Pyridoxine Kinase (EC 2.7.1.35), encoded by ECOK1357_RS21330 or ECOK1357_RS13700.

Genes: ECOK1357_RS02140, 670905.3.798.peg, 670905.3.1321.peg, 670905.3.531.peg, 670905.3.2049.peg, 670905.3.2281_3.peg, 670905.3.3061_4.peg, 670905.3.4742_6.peg, ECOK1357_RS21340, ECOK1357_RS21330, ECOK1357_RS13700, 670905.3.2196_11.peg, 670905.3.533_11.peg